Pathway: Inositol phosphate metabolism - Pectobacterium parmentieri WPP163
KEGG pathway pwa00562
Organism: Pectobacterium parmentieri WPP163 (Prokaryotes > Bacteria > Enterobacteria > Pectobacterium)
Genes are placed on KEGG's reference pathway by orthology. The organism may not use every step.
Class: Metabolism > Carbohydrate metabolism

Reactions:
- 1D-myo-Inositol 3-phosphate => myo-Inositol. 1D-myo-Inositol 3-phosphate + H2O <=> myo-Inositol + Orthophosphate (R01187, EC 3.1.3.25). Catalysed by myo-inositol-1(or 4)-monophosphatase: Pecwa_1241.
- Inositol 1-phosphate => myo-Inositol. Inositol 1-phosphate + H2O <=> myo-Inositol + Orthophosphate (R01185, EC 3.1.3.25). Catalysed by myo-inositol-1(or 4)-monophosphatase: Pecwa_1241.
- myo-Inositol <=> 2,4,6/3,5-Pentahydroxycyclohexanone. myo-Inositol + NAD+ <=> 2,4,6/3,5-Pentahydroxycyclohexanone + NADH + H+ (R01183, EC 1.1.1.18). Catalysed by myo-inositol 2-dehydrogenase / D-chiro-inositol 1-dehydrogenase: Pecwa_1046, Pecwa_3001.
- 2,4,6/3,5-Pentahydroxycyclohexanone <=> 3D-3,5/4-Trihydroxycyclohexane-1,2-dione. 2,4,6/3,5-Pentahydroxycyclohexanone <=> 3D-3,5/4-Trihydroxycyclohexane-1,2-dione + H2O (R02782, EC 4.2.1.44). Catalysed by inosose dehydratase: Pecwa_2995.
- 3D-3,5/4-Trihydroxycyclohexane-1,2-dione => 5-Deoxy-D-glucuronate. 3D-3,5/4-Trihydroxycyclohexane-1,2-dione + H2O <=> 5-Deoxy-D-glucuronate (R08603, EC 3.7.1.22). Catalysed by 3D-(3,5/4)-trihydroxycyclohexane-1,2-dione acylhydrolase (decyclizing): Pecwa_3002.
- 5-Deoxy-D-glucuronate <=> 2-Deoxy-5-keto-D-gluconic acid (R08503, EC 5.3.1.30). Catalysed by 5-deoxy-glucuronate isomerase: Pecwa_2994.
- 2-Deoxy-5-keto-D-gluconic acid => 2-Deoxy-5-keto-D-gluconic acid 6-phosphate. 2-Deoxy-5-keto-D-gluconic acid + ATP <=> 2-Deoxy-5-keto-D-gluconic acid 6-phosphate + ADP (R05661, EC 2.7.1.92). Catalysed by 5-dehydro-2-deoxygluconokinase: Pecwa_2996.
- 3-Oxopropanoate => Acetyl-CoA. 3-Oxopropanoate + CoA + NAD+ <=> Acetyl-CoA + CO2 + NADH + H+ (R00705, EC 1.2.1.18, 1.2.1.27). Catalysed by malonate-semialdehyde dehydrogenase (acetylating) / methylmalonate-semialdehyde dehydrogenase: Pecwa_3003.
- 3-Oxopropanoate => Acetyl-CoA. 3-Oxopropanoate + CoA + NADP+ <=> Acetyl-CoA + CO2 + NADPH + H+ (R00706, EC 1.2.1.18). Catalysed by malonate-semialdehyde dehydrogenase (acetylating) / methylmalonate-semialdehyde dehydrogenase: Pecwa_3003.
- Glycerone phosphate => D-Glyceraldehyde 3-phosphate. D-Glyceraldehyde 3-phosphate <=> Glycerone phosphate (R01015, EC 5.3.1.1). Catalysed by triosephosphate isomerase (TIM): Pecwa_0169.
- myo-Inositol 4-phosphate => myo-Inositol. myo-Inositol 4-phosphate + H2O <=> myo-Inositol + Orthophosphate (R01186, EC 3.1.3.25). Catalysed by myo-inositol-1(or 4)-monophosphatase: Pecwa_1241.
- Phytic acid => Inositol 1,2,3,5,6-pentakisphosphate. Phytic acid + H2O <=> Inositol 1,2,3,5,6-pentakisphosphate + Orthophosphate (R03372, EC 3.1.3.26). Catalysed by 4-phytase / acid phosphatase: Pecwa_4189.
- 1D-chiro-Inositol <=> 1-Keto-D-chiro-inositol. 1D-chiro-Inositol + NAD+ <=> 1-Keto-D-chiro-inositol + NADH + H+ (R09951, EC 1.1.1.369). Catalysed by myo-inositol 2-dehydrogenase / D-chiro-inositol 1-dehydrogenase: Pecwa_1046, Pecwa_3001.
